Pentose and glucuronate interconversions in Escherichia coli 95 0183
Subsystem of AGORA2 Escherichia coli 95 0183, a genome-scale metabolic model of Escherichia coli 95 0183, version 2.01. It holds 27 reactions and 44 genes.

reaction | equation | compartment | EC | gene rule | PMID
A5PISO: arabinose-5-phosphate isomerase | D-ribulose 5-phosphate(2-) <-> D-Arabinose 5-phosphate | cytosol | 5.3.1.13 | EC950183_RS06430 or EC950183_RS08185 | -
ABTLOR: L-Arabitol:NAD+ 1-oxidoreductase | L-arabinitol + NAD+ <-> L-arabinose + H+ + NADH | cytosol | - | WP_001186359.1 | -
ABTOXy: L-arabinitol:NADP oxidoreductase | L-arabinitol + NADP+ <-> L-arabinose + H+ + NADPH | cytosol | 1.1.1.21 | WP_001186359.1 | -
ARAI: L-arabinose isomerase | L-arabinose <-> L-Ribulose | cytosol | 5.3.1.4 | (WP_000151715.1 or EC950183_RS24110) or (WP_001170658.1 or EC950183_RS14945 or EC950183_RS12320 or EC950183_RS12405) | -
ALTRH: altronate hydrolase | D-Altronate -> 2-Dehydro-3-deoxy-D-gluconate + H2O | cytosol | 4.2.1.7 | EC950183_RS06940 or WP_001199352.1 | -
DDGLK: 2-dehydro-3-deoxygluconokinase | 2-Dehydro-3-deoxy-D-gluconate + ATP -> 2-Dehydro-3-deoxy-D-gluconate 6-phosphate + ADP + H+ | cytosol | 2.7.1.178, 2.7.1.45 | EC950183_RS04595 | -
DGC3D2: 2-deoxy-D-gluconate 3-dehydrogenase | 2-Dehydro-3-deoxy-D-gluconate + NAD+ <-> 2,5-Diketo-3-deoxy-D-gluconate + H+ + NADH | cytosol | - | WP_000603526.1 or EC950183_RS08190 | -
DOGDH: 2-deoxy-D-gluconate 3-dehydrogenase | 2-Deoxy-D-gluconate + NAD+ <-> 3-Dehydro-2-deoxy-D-gluconate + H+ + NADH | cytosol | - | EC950183_RS08190 or WP_000603526.1 | -
DRIBI: D ribose aldose ketose isomerase | D-ribose <-> D-ribulose | cytosol | - | EC950183_RS16265 | -
GLACOR: L-Galactono-1,4-lactone:oxygen 3-oxidoreductase | L-Galactono-1,4-lactone + O2 <-> L-ascorbate + Hydrogen peroxide + H+ | cytosol | - | WP_000853959.1 | -
GLHAH: D-Galactono-1,4-lactone hydroxyacylhydrolase | gamma-D-Galactonolactone + H2O <-> D-Galactonate + H+ | cytosol | - | WP_000635546.1 | -
GLRNTPT: ATP:D-galacturonate 1-phosphotransferase | ATP + D-Galacturonate <-> ADP + D-Galacturonate 1-phosphate | cytosol | - | WP_001295424.1 | -
GUI1: glucuronate isomerase (D-glucuronate) | D-glucuronate <-> D-Fructuronate | cytosol | 5.3.1.12 | EC950183_RS06935 or WP_000187445.1 | -
MANAO: Mannonate oxidoreductase | D-Mannonate + NAD+ <-> D-Fructuronate + H+ + NADH | cytosol | 1.1.1.57 | (EC950183_RS24825 or EC950183_RS15325) or WP_000208194.1 | -
GUI2: glucuronate isomerase (D-galacturonate) | D-Galacturonate <-> D-Tagaturonate | cytosol | 5.3.1.12 | WP_000187445.1 or EC950183_RS06935 | -
TAGURr: tagaturonate reductase | D-Altronate + NAD+ <-> H+ + NADH + D-Tagaturonate | cytosol | 1.1.1.58 | WP_000854633.1 or EC950183_RS15445 | -
KG6PDC: 3-keto-L-gulonate 6-phosphate decarboxylase | 3-keto-L-gulonate-6-phosphate + H+ -> CO2 + L-Xylulose 5-phosphate | cytosol | 4.1.1.85 | EC950183_RS00770 | -
RB5PE: L-ribulose-5-phosphate 3-epimerase | L-Ribulose 5-phosphate <-> L-Xylulose 5-phosphate | cytosol | 5.1.3.22, 5.-.-.- | 1005406.3.4244_38.peg or 1005406.3.5304_37.peg | -
LCARR: lacaldehyde reductase (R-propane-1,2-diol forming) | H+ + (R)-lactaldehyde + NADH <-> (R)-propane-1,2-diol + NAD+ | cytosol | 1.1.1.77 | EC950183_RS08405 or WP_000013588.1 | -
LCARRy: Lacaldehyde reductase (R-propane-1,2-diol forming), NADPH | H+ + (R)-lactaldehyde + NADPH <-> (R)-propane-1,2-diol + NADP+ | cytosol | 1.1.1.21 | WP_001186359.1 | -
MNNH: D-mannonate hydrolyase | D-Mannonate -> 2-Dehydro-3-deoxy-D-gluconate + H2O | cytosol | 4.2.1.8 | EC950183_RS24830 or WP_000438581.1 | -
PRKIN: ATP:D-ribulose-5-phosphate 1-phosphotransferase | ATP + D-ribulose 5-phosphate(2-) <-> ADP + H+ + D-Ribulose 1,5-bisphosphate | cytosol | 2.7.1.19 | WP_001274677.1 or EC950183_RS24475 | -
RBP4E: L-ribulose-phosphate 4-epimerase | L-Ribulose 5-phosphate <-> D-xylulose 5-phosphate(2-) | cytosol | 5.1.3.4 | EC950183_RS24115 or WP_000888654.1 | -
RMK2: Rhamnulokinase | ATP + L-xylulose <-> ADP + H+ + L-Xylulose 1-phosphate | cytosol | 2.7.1.5 | WP_000144081.1 or EC950183_RS02595 | -
UDPG46HL: UDP-glucose 4,6-hydro-lyase (UDP-4-dehydro-6-deoxy-D-glucose-forming) | UDPglucose <-> H2O + UDP-4-dehydro-6-deoxy-D-glucose | cytosol | - | EC950183_RS24830 or WP_000438581.1 | -
UDPGDr: UDPglucoseNAD+ oxidoreductase | H2O + 2 NAD+ + UDPglucose <-> 3 H+ + 2 NADH + UDP-D-glucuronate | cytosol | 1.1.1.22 | EC950183_RS12420 or WP_000704871.1 | -
XYLI1: xylose isomerase | aldehydo-D-xylose <-> D-xylulose | cytosol | 5.3.1.5 | (EC950183_RS04360 or WP_001149589.1) or (WP_000789986.1 or EC950183_RS01970) | -

Genes: EC950183_RS06430, EC950183_RS08185, WP_001186359.1, EC950183_RS06940, WP_001199352.1, WP_000151715.1, EC950183_RS24110, WP_001170658.1, EC950183_RS14945, EC950183_RS12320, EC950183_RS12405, EC950183_RS04595, WP_000603526.1, EC950183_RS08190, EC950183_RS16265, WP_000853959.1, WP_000635546.1, WP_001295424.1, EC950183_RS06935, WP_000187445.1, EC950183_RS00770, EC950183_RS08405, WP_000013588.1, EC950183_RS24825, EC950183_RS15325, WP_000208194.1, EC950183_RS24830, WP_000438581.1, WP_001274677.1, EC950183_RS24475, 1005406.3.4244_38.peg, 1005406.3.5304_37.peg, EC950183_RS24115, WP_000888654.1, WP_000144081.1, EC950183_RS02595, WP_000854633.1, EC950183_RS15445, EC950183_RS12420, WP_000704871.1, EC950183_RS04360, WP_001149589.1, WP_000789986.1, EC950183_RS01970